One subsystem of AGORA2 Staphylococcus aureus subsp aureus USA300, a genome-scale metabolic model of Staphylococcus aureus subsp aureus USA300, version 2.01: 33 reactions and 33 genes.

reaction | equation | compartment | EC | gene rule | PMID
6-phospho-beta-glucosidase | H2O + Salicin 6-phosphate -> 2-(Hydroxymethyl)phenol + D-Glucose 6-phosphate | cytosol | 3.2.1.86 | NRS_RS01470 | -
alpha-D-Glucose 6-phosphate ketol-isomerase | D-Glucose 6-phosphate <-> beta-D-glucose 6-phosphate | cytosol | 5.3.1.9 | NRS_RS04875 | -
beta-D-Glucose 6-phosphate ketol-isomerase | beta-D-glucose 6-phosphate <-> D-Fructose 6-phosphate | cytosol | 5.3.1.9 | NRS_RS04875 | -
Phosphofructokinase | ATP + D-Fructose 6-phosphate -> ADP + D-Fructose 1,6-bisphosphate + H+ | cytosol | 2.7.1.11 | 367830.3.854_22.peg | -
Fructose-Bisphosphate Aldolase | D-Fructose 1,6-bisphosphate <-> Dihydroxyacetone phosphate + Glyceraldehyde 3-phosphate | cytosol | 4.1.2.13 | 367830.3.1801_4.peg or 367830.3.576_5.peg | -
Triose-Phosphate Isomerase | Dihydroxyacetone phosphate <-> Glyceraldehyde 3-phosphate | cytosol | 5.3.1.1 | 367830.3.2050_45.peg | -
Glyceraldehyde-3-Phosphate Dehydrogenase | Glyceraldehyde 3-phosphate + NAD+ + phosphate <-> 3-Phospho-D-glyceroyl phosphate + H+ + NADH | cytosol | 1.2.1.12, 1.2.1.59 | - | -
Acylphosphatase | 3-Phospho-D-glyceroyl phosphate + H2O -> 3-Phospho-D-glycerate + H+ + phosphate | cytosol | 3.6.1.7 | NRS_RS07295 | -
Phosphoglycerate Kinase | 3-Phospho-D-glycerate + ATP <-> 3-Phospho-D-glyceroyl phosphate + ADP | cytosol | 2.7.2.3 | 367830.3.2249_30.peg | -
D-Glyceraldehyde-3-phosphate:NADP+ oxidoreductase(phosphorylating) | Glyceraldehyde 3-phosphate + NADP+ + phosphate <-> 3-Phospho-D-glyceroyl phosphate + H+ + NADPH | cytosol | 1.2.1.13, 1.2.1.59 | 367830.3.1958_12.peg | -
Phosphoglycerate Mutase | D-Glycerate 2-phosphate <-> 3-Phospho-D-glycerate | cytosol | 5.4.2.1, 5.4.2.11, 5.4.2.12 | 367830.3.2250_34.peg or 367830.3.513_33.peg | -
Fructose-Bisphosphatase | D-Fructose 1,6-bisphosphate + H2O -> D-Fructose 6-phosphate + phosphate | cytosol | 3.1.3.11 | 367830.3.1237_9.peg | -
Glucose-6-Phosphate Isomerase | D-Glucose 6-phosphate <-> D-Fructose 6-phosphate | cytosol | 5.3.1.9 | 367830.3.943_27.peg | -
Phosphoglucomutase | D-Glucose 1-phosphate <-> D-Glucose 6-phosphate | cytosol | 5.4.2.2, 5.4.2.5, 5.4.2.8 | - | -
Salicin 6 phosphate glucohydrolase | H2O + Salicin 6-phosphate -> 2-(Hydroxymethyl)phenol + beta-D-glucose 6-phosphate | cytosol | 3.2.1.86 | NRS_RS01470 | -
Arbutin 6-phosphate glucohydrolase | Arbutin 6-phosphate + H2O -> D-Glucose 6-phosphate + Hydroquinone | cytosol | 3.2.1.86 | NRS_RS01470 | -
Arbutin 6-phosphate glucohydrolase | Arbutin 6-phosphate + H2O -> beta-D-glucose 6-phosphate + Hydroquinone | cytosol | 3.2.1.86 | NRS_RS01470 | -
alcohol dehydrogenase (ethanol) | Ethanol + NAD+ <-> Acetaldehyde + H+ + NADH | cytosol | 1.1.1.1, 1.1.1.71 | NRS_RS00880 or NRS_RS03355 or NRS_RS00335 | -
Aldehyde Dehydrogenase (Acetaldehyde, NAD) | Acetaldehyde + H2O + NAD+ -> Acetate + 2 H+ + NADH | cytosol | 1.2.1.3, 1.2.1.5 | NRS_RS10730 or NRS_RS11775 | -
Acetyl Coenzyme A Synthetase | Acetate + ATP + CoA -> Acetyl-CoA + AMP + Diphosphate | cytosol | 6.2.1.1 | NRS_RS09425 | -
pyruvate dehydrogenase (dihydrolipoamide) reversible | S-Acetyldihydrolipoamide + CoA <-> Acetyl-CoA + dihydrolipoamide | cytosol | 2.3.1.12 | NRS_RS05585 | -
pyruvate dehydrogenase (dihydrolipoamide dehydrogenase) | dihydrolipoamide + NAD+ -> H+ + lipoamide + NADH | cytosol | 1.8.1.4 | NRS_RS08255 or NRS_RS05590 or NRS_RS03235 | -
Thiamin diphosphate carboxylase | Acetaldehyde + Thiamine diphosphate <-> Hydroxy ethyl Thiamin diphosphate | cytosol | - | NRS_RS01075 | -
aldehyde dehydrogenase D glyceraldehyde NAD | D-Glyceraldehyde + H2O + NAD+ -> D-glycerate + 2 H+ + NADH | cytosol | - | NRS_RS10730 or NRS_RS11775 | -
6-phospho-beta-glucosidase | 6-Phospho-beta-D-glucosyl-(1,4)-D-glucose + H2O -> D-Glucose 6-phosphate + D-glucose | cytosol | 3.2.1.86 | NRS_RS01470 | -
aldose 1-epimerase (glucose), reversible | beta D-glucose <-> D-glucose | cytosol | 5.1.3.3 | NRS_RS12960 | -
Hexokinase (D-Glucose:ATP) | ATP + D-glucose -> ADP + D-Glucose 6-phosphate + H+ | cytosol | 2.7.1.1, 2.7.1.2 | NRS_RS08475 | -
Enolase | D-Glycerate 2-phosphate <-> H2O + Phosphoenolpyruvate | cytosol | 4.2.1.11 | 367830.3.2051_3.peg | -
Pyruvate Kinase | ADP + H+ + Phosphoenolpyruvate -> ATP + Pyruvate | cytosol | 2.7.1.40 | 367830.3.853_36.peg | -
L-Lactate Dehydrogenase | L-lactate + NAD+ <-> H+ + NADH + Pyruvate | cytosol | 1.1.1.27 | NRS_RS01330 or NRS_RS14450 | -
fructose-1-phosphate kinase | ATP + D-Fructose 1-phosphate -> ADP + D-Fructose 1,6-bisphosphate + H+ | cytosol | 2.7.1.56 | NRS_RS03840 and NRS_RS12200 | -
ATPD-glucose 6-phosphotransferase | ATP + beta D-glucose -> ADP + beta-D-glucose 6-phosphate + H+ | cytosol | 2.7.1.1 | NRS_RS08475 | -
Phosphofructokinase | ATP + D-Tagatose 6-phosphate -> ADP + H+ + D-Tagatose 1,6-biphosphate | cytosol | 2.7.1.11 | (NRS_RS03840 and NRS_RS12200) or NRS_RS09225 | -

Genes: NRS_RS01470, NRS_RS09425, NRS_RS07295, NRS_RS00880, NRS_RS03355, NRS_RS00335, NRS_RS10730, NRS_RS11775, 367830.3.2051_3.peg, 367830.3.1801_4.peg, 367830.3.576_5.peg, 367830.3.1237_9.peg, NRS_RS03840, NRS_RS12200, NRS_RS04875, NRS_RS12960, 367830.3.1958_12.peg, NRS_RS08475, NRS_RS01330, NRS_RS14450, NRS_RS05585, NRS_RS08255, NRS_RS05590, NRS_RS03235, 367830.3.854_22.peg, NRS_RS09225, 367830.3.943_27.peg, 367830.3.2249_30.peg, 367830.3.2250_34.peg, 367830.3.513_33.peg, 367830.3.853_36.peg, NRS_RS01075, 367830.3.2050_45.peg

Subsystem: Glycolysis/gluconeogenesis